One subsystem of AGORA2 Sarcina nov ERR1022316, a genome-scale metabolic model of Sarcina nov ERR1022316, version 2.01: 9 reactions and 9 genes.

1. Acetyl Coenzyme A C-Acetyltransferase, EC 2.3.1.9
   2 Acetyl-CoA <=> Acetoacetyl-CoA + CoA  (cytosol)
   Genes: ERR1022316.contigs.RAST.CDS.2455 or ERR1022316.contigs.RAST.CDS.2455

2. anthranilate synthase, EC 4.1.3.27
   chorismate + L-glutamine => anthranilate + L-glutamate + H+ + Pyruvate  (cytosol)
   Genes: ERR1022316.contigs.RAST.CDS.915 and ERR1022316.contigs.RAST.CDS.914

3. anthranilate phosphoribosyltransferase, EC 2.4.2.18
   anthranilate + 5-Phospho-alpha-D-ribose 1-diphosphate => Diphosphate + N-(5-Phospho-D-ribosyl)anthranilate  (cytosol)
   Genes: ERR1022316.contigs.RAST.CDS.916

4. phosphoribosylanthranilate isomerase, EC 5.3.1.24
   N-(5-Phospho-D-ribosyl)anthranilate <=> 1-(2-Carboxyphenylamino)-1-deoxy-D-ribulose 5-phosphate  (cytosol)
   Genes: ERR1022316.contigs.RAST.CDS.918

5. indole-3-glycerol-phosphate synthase, EC 4.1.1.48
   1-(2-Carboxyphenylamino)-1-deoxy-D-ribulose 5-phosphate + H+ => C-(3-Indolyl)-glycerol 3-phosphate + CO2 + H2O  (cytosol)
   Genes: ERR1022316.contigs.RAST.CDS.917

6. tryptophan synthase (indoleglycerol phosphate), EC 4.2.1.20
   C-(3-Indolyl)-glycerol 3-phosphate + L-serine => Glyceraldehyde 3-phosphate + H2O + L-tryptophan  (cytosol)
   Genes: ERR1022316.contigs.RAST.CDS.921 and (ERR1022316.contigs.RAST.CDS.919 or ERR1022316.contigs.RAST.CDS.920)

7. (1S,2R)-1-C-(indol-3-yl)glycerol 3-phosphate, EC 4.2.1.20
   C-(3-Indolyl)-glycerol 3-phosphate <=> Glyceraldehyde 3-phosphate + Indole  (cytosol)
   Genes: ERR1022316.contigs.RAST.CDS.921 and (ERR1022316.contigs.RAST.CDS.920 or ERR1022316.contigs.RAST.CDS.919)

8. tryptophan synthase (indole), EC 4.2.1.122, 4.2.1.20
   Indole + L-serine => H2O + L-tryptophan  (cytosol)
   Genes: ERR1022316.contigs.RAST.CDS.921 and (ERR1022316.contigs.RAST.CDS.920 or ERR1022316.contigs.RAST.CDS.919)

9. anthranilate synthase 2, EC 4.1.3.27
   chorismate + Ammonium => anthranilate + H2O + H+ + Pyruvate  (cytosol)
   Genes: ERR1022316.contigs.RAST.CDS.914 and ERR1022316.contigs.RAST.CDS.915

Subsystem: Tryptophan metabolism